AGORA2 Escherichia coli O111 H8 str CVM9574: Pentose and glucuronate interconversions
Organism: Escherichia coli O111 H8 str CVM9574
16 reactions and 17 genes.

1. arabinose-5-phosphate isomerase, EC 5.3.1.13
   D-ribulose 5-phosphate(2-) <-> D-Arabinose 5-phosphate  (cytosol)
   Genes: BC92_RS25650 or BC92_RS00900

2. altronate hydrolase, EC 4.2.1.7
   D-Altronate -> 2-Dehydro-3-deoxy-D-gluconate + H2O  (cytosol)
   Genes: BC92_RS18935

3. 2-dehydro-3-deoxygluconokinase, EC 2.7.1.178, 2.7.1.45
   2-Dehydro-3-deoxy-D-gluconate + ATP -> 2-Dehydro-3-deoxy-D-gluconate 6-phosphate + ADP + H+  (cytosol)
   Genes: BC92_RS06410

4. L-arabinose isomerase, EC 5.3.1.4
   L-arabinose <-> L-Ribulose  (cytosol)
   Genes: BC92_RS05035

5. glucuronate isomerase (D-glucuronate), EC 5.3.1.12
   D-glucuronate <-> D-Fructuronate  (cytosol)
   Genes: BC92_RS18940

6. Mannonate oxidoreductase, EC 1.1.1.57
   D-Mannonate + NAD+ <-> D-Fructuronate + H+ + NADH  (cytosol)
   Genes: BC92_RS03020 or BC92_RS11000

7. glucuronate isomerase (D-galacturonate), EC 5.3.1.12
   D-Galacturonate <-> D-Tagaturonate  (cytosol)
   Genes: BC92_RS18940

8. tagaturonate reductase, EC 1.1.1.58
   D-Altronate + NAD+ <-> H+ + NADH + D-Tagaturonate  (cytosol)
   Genes: BC92_RS11145

9. 3-keto-L-gulonate 6-phosphate decarboxylase, EC 4.1.1.85
   3-keto-L-gulonate-6-phosphate + H+ -> CO2 + L-Xylulose 5-phosphate  (cytosol)
   Genes: BC92_RS16070

10. L-ribulose-5-phosphate 3-epimerase, EC 5.1.3.22, 5.-.-.-
   L-Ribulose 5-phosphate <-> L-Xylulose 5-phosphate  (cytosol)
   Genes: 1165943.3.2171_37.peg or 1165943.3.3430_38.peg

11. D-mannonate hydrolyase, EC 4.2.1.8
   D-Mannonate -> 2-Dehydro-3-deoxy-D-gluconate + H2O  (cytosol)
   Genes: BC92_RS03015

12. L-ribulose-phosphate 4-epimerase, EC 5.1.3.4
   L-Ribulose 5-phosphate <-> D-xylulose 5-phosphate(2-)  (cytosol)
   Genes: BC92_RS05040

13. Rhamnulokinase, EC 2.7.1.5
   ATP + L-xylulose <-> ADP + H+ + L-Xylulose 1-phosphate  (cytosol)
   Genes: BC92_RS08015

14. xylose isomerase, EC 5.3.1.5
   aldehydo-D-xylose <-> D-xylulose  (cytosol)
   Genes: BC92_RS14770

15. 3-Dehydro-L-gulonate:NAD+ 2-oxidoreductase, EC 1.1.1.130
   3-dehydro-L-gulonate + NADP+ <-> (4R,5S)-4,5,6-trihydroxy-2,3-dioxohexanoate + H+ + NADPH  (cytosol)
   Genes: BC92_RS14825

16. 2,3 dioxo-L-gulonate reductase, EC 1.1.1.-
   (4R,5S)-4,5,6-trihydroxy-2,3-dioxohexanoate + H+ + NADH -> 3-dehydro-L-gulonate + NAD+  (cytosol)
   Genes: BC92_RS14825